# Cardiolipin Biosynthesis CL(i-13:0/i-20:0/a-15:0/i-24:0) (SMP0059556, PW060495)

Organism: Homo sapiens
Category: Disease

## Description
Cardiolipin (CL) is an important component of the inner mitochondrial membrane where it constitutes about 20% of the total lipid composition. It is essential for the optimal function of numerous enzymes that are involved in mitochondrial energy metabolism. (Wikipedia) Cardiolipin biosynthesis occurs mainly in the mitochondria, but there also exists an alternative synthesis route for CDP-diacylglycerol that takes place in the endoplasmic reticulum. This second route may supplement this pathway. All membrane-localized enzymes are coloured dark green in the image. First, dihydroxyacetone phosphate (or glycerone phosphate) from glycolysis is used by the cytosolic enzyme glycerol-3-phosphate dehydrogenase [NAD(+)] to synthesize sn-glycerol 3-phosphate. Second, the mitochondrial outer membrane enzyme glycerol-3-phosphate acyltransferase esterifies an acyl-group to the sn-1 position of sn-glycerol 3-phosphate to form 1-acyl-sn-glycerol 3-phosphate (lysophosphatidic acid or LPA). Third, the enzyme 1-acyl-sn-glycerol-3-phosphate acyltransferase converts LPA into phosphatidic acid (PA or 1,2-diacyl-sn-glycerol 3-phosphate) by esterifying an acyl-group to the sn-2 position of the glycerol backbone. PA is then transferred to the inner mitochondrial membrane to continue cardiolipin synthesis. Fourth, magnesium-dependent phosphatidate cytidylyltransferase catalyzes the conversion of PA into CDP-diacylglycerol. Fifth, CDP-diacylglycerol--glycerol-3-phosphate 3-phosphatidyltransferase synthesizes phosphatidylglycerophosphate (PGP). Sixth, phosphatidylglycerophosphatase and protein-tyrosine phosphatase dephosphorylates PGP to form phosphatidylglycerol (PG). Last, cardiolipin synthase catalyzes the synthesis of cardiolipin by transferring a phosphatidyl group from a second CDP-diacylglycerol to PG. It requires a divalent metal cation cofactor. Newly synthesized cardiolipins undergo remodeling, a process carried out by the enzyme tafazzin. A mutated tafazzin gene disrupts this post-synthetic remodeling and causes Barth syndrome (BTHS), an X-linked human disease (PMID: 16973164). BTHS patients seem to lack acyl specificity and consequently, many potential cardiolipin species can exist (PMID: 16226238).

## Steps
1. NADH + Dihydroxyacetone phosphate + Hydrogen Ion => NAD + Glycerol 3-phosphate; catalyst: Glycerol-3-phosphate dehydrogenase [NAD(+)], cytoplasmic (GPD1)
2. Isotridecanoyl-CoA + Glycerol 3-phosphate => Coenzyme A + LPA(i-13:0/0:0); catalyst: Glycerol-3-phosphate acyltransferase 1, mitochondrial (GPAM)
3. LPA(i-13:0/0:0) + Isoeicosanoyl-CoA => Coenzyme A + PA(i-13:0/i-20:0); catalyst: 1-acyl-sn-glycerol-3-phosphate acyltransferase epsilon (AGPAT5)
4. Cytidine triphosphate + PA(i-13:0/i-20:0) => CDP-DG(i-13:0/i-20:0) + Pyrophosphate; catalyst: Phosphatidate cytidylyltransferase 2 (CDS2); EC 2.7.7.41
5. CDP-DG(i-13:0/i-20:0) + Glycerol 3-phosphate => Cytidine monophosphate + PGP(i-13:0/i-20:0); catalyst: CDP-diacylglycerol--glycerol-3-phosphate 3-phosphatidyltransferase, mitochondrial (PGS1); EC 2.7.8.5
6. Water + PGP(i-13:0/i-20:0) => PG(i-13:0/i-20:0) + Phosphate; catalyst: Phosphatidylglycerophosphatase and protein-tyrosine phosphatase 1 (PTPMT1)
7. CDP-DG(a-15:0/i-24:0) + PG(i-13:0/i-20:0) => Cytidine monophosphate + CL(i-13:0/i-20:0/a-15:0/i-24:0); catalyst: Cardiolipin synthase (CRLS1)

## Linked pathways
Glycolysis via Dihydroxyacetone phosphate

## Proteins
Phosphatidate cytidylyltransferase 2 (CDS2, O95674); Cardiolipin synthase (CRLS1, Q9UJA2); CDP-diacylglycerol--glycerol-3-phosphate 3-phosphatidyltransferase, mitochondrial (PGS1, Q32NB8); Glycerol-3-phosphate acyltransferase 1, mitochondrial (GPAM, Q9HCL2); Glycerol-3-phosphate dehydrogenase [NAD(+)], cytoplasmic (GPD1, P21695); Phosphatidylglycerophosphatase and protein-tyrosine phosphatase 1 (PTPMT1, Q8WUK0); 1-acyl-sn-glycerol-3-phosphate acyltransferase epsilon (AGPAT5, Q9NUQ2)

## Metabolites
CDP-DG(a-15:0/i-24:0); CDP-DG(i-13:0/i-20:0); CL(i-13:0/i-20:0/a-15:0/i-24:0); Coenzyme A; Cytidine monophosphate; Cytidine triphosphate; Dihydroxyacetone phosphate; Glycerol 3-phosphate; Hydrogen Ion; Isoeicosanoyl-CoA; Isotridecanoyl-CoA; LPA(i-13:0/0:0); NAD; NADH; PA(i-13:0/i-20:0); PG(i-13:0/i-20:0); PGP(i-13:0/i-20:0); Phosphate; Pyrophosphate; Water

## References
PMID 16678169, PMID 21173190, PMID 22409430, PMID 18238778, PMID 16460752, PMID 24549054, PMID 7772607, PMID 14702039, PMID 17974005